Gut microbiome atlas model msp_0161: Phenylalanine, tyrosine and tryptophan biosynthesis
Organism: [Eubacterium] sp. CAG:248 (metagenomic species pangenome msp_0161)
18 reactions.
The model file names no subsystems; reactions are grouped by the subsystem or pathway that their identifiers have in BiGG, VMH, KEGG or MetaCyc, so a group may be only a fragment of its pathway.

1. L-Serine hydro-lyase (adding indoleglycerol-phosphate) (rxn00474), EC 4.2.1.20
   L-Serine + indol -> H2O + L-Tryptophan  (cytosol)

2. L-Arogenate hydro-lyase (decarboxylating) (rxn00490), EC 4.2.1.51, 4.2.1.91
   H+ + Pretyrosine -> H2O + CO2 + L-Phenylalanine  (cytosol)

3. Phosphoenolpyruvate:D-erythrose-4-phosphate (rxn01332), EC 2.5.1.54, 4.1.2.15
   H2O + Phosphoenolpyruvate + D-Erythrose4-phosphate -> Phosphate + H+ + DAHP  (cytosol)

4. 2-Dehydro-3-deoxy-D-arabino-heptonate 7-phosphate phosphate-lyase (rxn02212), EC 4.2.3.4, 4.6.1.3
   DAHP -> Phosphate + H+ + 5-Dehydroquinate  (cytosol)

5. 3-Dehydroquinate hydro-lyase (rxn02213), EC 4.2.1.10
   5-Dehydroquinate -> H2O + 3-Dehydroshikimate  (cytosol)

6. Shikimate:NADP+ 5-oxidoreductase (rxn01740), EC 1.1.1.25, 1.1.1.282
   NADP + Shikimate <-> NADPH + H+ + 3-Dehydroshikimate  (cytosol)

7. (1S,2R)-1-C-(indol-3-yl)glycerol 3-phosphate (rxn01682), EC 4.1.2.8, 4.2.1.20
   Glyceraldehyde3-phosphate + indol -> Indoleglycerol phosphate  (cytosol)

8. ATP:shikimate 3-phosphotransferase (rxn01739), EC 2.7.1.71
   ATP + Shikimate -> ADP + 3-phosphoshikimate  (cytosol)

9. Phosphoenolpyruvate:3-phosphoshikimate (rxn02476), EC 2.5.1.19
   Phosphoenolpyruvate + 3-phosphoshikimate <-> Phosphate + H+ + 5-O--1-Carboxyvinyl-3-phosphoshikimate  (cytosol)

10. 5-O-(1-Carboxyvinyl)-3-phosphoshikimate phosphate-lyase (rxn01255), EC 4.2.3.5
   5-O--1-Carboxyvinyl-3-phosphoshikimate -> Phosphate + H+ + Chorismate  (cytosol)

11. Chorismate pyruvate-lyase (amino-accepting) (rxn00726), EC 4.1.3.27
   NH3 + Chorismate -> H2O + Pyruvate + H+ + Anthranilate  (cytosol)

12. N-(5-Phospho-D-ribosyl)anthranilate:pyrophosphate (rxn00791), EC 2.4.2.18
   Anthranilate + PRPP -> PPi + N-5-phosphoribosyl-anthranilate  (cytosol)

13. N-(5-Phospho-beta-D-ribosyl)anthranilate ketol-isomerase (rxn02508), EC 5.3.1.24
   N-5-phosphoribosyl-anthranilate <-> 1-(2-carboxyphenylamino)-1-deoxyribulose 5-phosphate  (cytosol)

14. 1-(2-Carboxyphenylamino)-1-deoxy-D-ribulose-5-phosphate (rxn02507), EC 4.1.1.48
   H+ + 1-(2-carboxyphenylamino)-1-deoxyribulose 5-phosphate -> H2O + CO2 + Indoleglycerol phosphate  (cytosol)

15. Chorismate pyruvate-lyase (amino-accepting) (rxn00727), EC 4.1.3.27
   L-Glutamine + Chorismate -> Pyruvate + L-Glutamate + H+ + Anthranilate  (cytosol)

16. Chorismate pyruvatemutase (rxn01256), EC 5.4.99.5
   Chorismate -> Prephenate  (cytosol)

17. Prephenate hydro-lyase (decarboxylating) (rxn01000), EC 4.2.1.51, 4.2.1.91
   H+ + Prephenate -> H2O + CO2 + Phenylpyruvate  (cytosol)

18. Prephenate:NAD+ oxidoreductase(decarboxylating) (rxn01268), EC 1.3.1.12, 1.3.1.43, 1.3.1.52
   NAD + Prephenate -> NADH + CO2 + p-hydroxyphenylpyruvate  (cytosol)